One subsystem of Path2Models BMID000000141729, a genome-scale metabolic model of Lactobacillus sanfranciscensis (strain TMW 1.1304): 1 reaction and 3 genes.
The model assigns no subsystems; reactions are grouped by the KEGG pathway of their KEGG reaction, so a group may be only a fragment of its pathway. Arrows are two-way because the pipeline did not curate directions.

1. L-Phenylalanine:2-oxoglutarate aminotransferase, EC 2.6.1.1, 2.6.1.24, 2.6.1.42, 2.6.1.5, 2.6.1.57, 2.6.1.58, 2.6.1.60, 2.6.1.7, 2.6.1.9
   2-oxoglutarate + L-phenylalanine ⇌ keto-phenylpyruvate + L-glutamate  (intracellular)
   Genes: MetaCyc_GIWZ_91_MONOMER or MetaCyc_GIWZ_132_MONOMER or MetaCyc_GIWZ_890_MONOMER

Subsystem: Tropane, piperidine and pyridine alkaloid biosynthesis